Pathway: Metabolic pathways - Megalodesulfovibrio gigas (part 4 of 5)
KEGG pathway dgg01100
Organism: Megalodesulfovibrio gigas (Prokaryotes > Bacteria > Thermodesulfobacteriota > Megalodesulfovibrio)
Projected from a reference pathway through KEGG orthologs, so not all of it need apply to this organism.

## Further reactions
  2-Methoxy-6-all-trans-polyprenyl-1,4-benzoquinol <=> 5-Methoxy-2-methyl-3-(all-trans-polyprenyl)benzene-1,4-diol. S-Adenosyl-L-methionine + 2-Methoxy-6-all-trans-polyprenyl-1,4-benzoquinol <=> S-Adenosyl-L-homocysteine + 5-Methoxy-2-methyl-3-(all-trans-polyprenyl)benzene-1,4-diol (R09737, EC 2.1.1.201). Catalysed by demethylmenaquinone methyltransferase / 2-methoxy-6-polyprenyl-1,4-benzoquinol methylase: DGI_1399.
  Phenylacetic acid <=> Phenylacetyl-CoA. ATP + Phenylacetic acid + CoA <=> AMP + Diphosphate + Phenylacetyl-CoA (R02539, EC 6.2.1.30). Catalysed by phenylacetate-CoA ligase: DGI_0677, DGI_3140, paaK-2 (DGI_3493).
  (Z)-But-2-ene-1,2,3-tricarboxylate <=> (2S,3R)-3-Hydroxybutane-1,2,3-tricarboxylate. (2S,3R)-3-Hydroxybutane-1,2,3-tricarboxylate <=> (Z)-But-2-ene-1,2,3-tricarboxylate + H2O (R04425, EC 4.2.1.99). Catalysed by aconitate hydratase A / 2-methylisocitrate dehydratase: aco.
  L-Leucine <=> 4-Methyl-2-oxopentanoate. L-Leucine + 2-Oxoglutarate <=> 4-Methyl-2-oxopentanoate + L-Glutamate (R01090, EC 2.6.1.42). Catalysed by branched-chain amino acid aminotransferase: DGI_0204, DGI_0410.
  Oxaloacetate <=> L-Aspartate. L-Aspartate + 2-Oxoglutarate <=> Oxaloacetate + L-Glutamate (R00355, EC 2.6.1.1). Catalysed by aspartate aminotransferase: aspB; aspartate aminotransferase: DGI_1654.
  CO2 <=> Formylmethanofuran. Formylmethanofuran + 2 Oxidized ferredoxin + H2O <=> Methanofuran + 2 Reduced ferredoxin + CO2 + 2 H+ (R03015, EC 1.2.7.12). Catalysed by formylmethanofuran dehydrogenase subunit E: DGI_0631, DGI_3088.
  Coenzyme M 7-mercaptoheptanoylthreonine-phosphate heterodisulfide <=> Coenzyme B + Coenzyme M. Coenzyme B + Coenzyme M + 2 Oxidized ferredoxin <=> Coenzyme M 7-mercaptoheptanoylthreonine-phosphate heterodisulfide + 2 Reduced ferredoxin + 2 H+ (R11931, EC 1.8.7.3). Catalysed by heterodisulfide reductase subunit A2: hdrA (DGI_1050); heterodisulfide reductase subunit B2: hdrB (DGI_1049); heterodisulfide reductase subunit C2: hdrC (DGI_1048).
  Coenzyme M 7-mercaptoheptanoylthreonine-phosphate heterodisulfide <=> Coenzyme B + Coenzyme M. Coenzyme B + Coenzyme M + 2 Coenzyme F420 + 2 Reduced ferredoxin + 2 H+ <=> Coenzyme M 7-mercaptoheptanoylthreonine-phosphate heterodisulfide + 2 Reduced coenzyme F420 + 2 Oxidized ferredoxin (R11928, EC 1.8.98.4). Catalysed by heterodisulfide reductase subunit A2: hdrA; heterodisulfide reductase subunit B2: hdrB; heterodisulfide reductase subunit C2: hdrC.
  Coenzyme M 7-mercaptoheptanoylthreonine-phosphate heterodisulfide <=> Coenzyme B + Coenzyme M. Coenzyme B + Coenzyme M + 2 Reduced ferredoxin + 2 H+ <=> Coenzyme M 7-mercaptoheptanoylthreonine-phosphate heterodisulfide + 2 Oxidized ferredoxin + 2 Hydrogen (R11943, EC 1.8.98.5). Catalysed by heterodisulfide reductase subunit A2: hdrA; heterodisulfide reductase subunit B2: hdrB; heterodisulfide reductase subunit C2: hdrC; F420-non-reducing hydrogenase iron-sulfur subunit: floxD (DGI_1051).
  Coenzyme M 7-mercaptoheptanoylthreonine-phosphate heterodisulfide <=> Coenzyme B + Coenzyme M. Coenzyme B + Coenzyme M + 2 Reduced ferredoxin + 2 CO2 + 2 H+ <=> Coenzyme M 7-mercaptoheptanoylthreonine-phosphate heterodisulfide + 2 Oxidized ferredoxin + 2 Formate (R11944, EC 1.8.98.6). Catalysed by formate dehydrogenase (coenzyme F420) beta subunit: floxC (DGI_1052); heterodisulfide reductase subunit A2: hdrA; heterodisulfide reductase subunit B2: hdrB; heterodisulfide reductase subunit C2: hdrC; F420-non-reducing hydrogenase iron-sulfur subunit: floxD.
  Anthraniloyl-CoA <=> 2-Methylquinolin-4-ol. Anthraniloyl-CoA + 2 Malonyl-CoA <=> 2-Methylquinolin-4-ol + 3 CO2 + 3 CoA (R12049, EC 2.3.1.-). Catalysed by acyl carrier protein: DGI_1915.
  Indoleglycerol phosphate <=> Indole. Indoleglycerol phosphate <=> Indole + D-Glyceraldehyde 3-phosphate (R02340, EC 4.2.1.20). Catalysed by tryptophan synthase alpha chain: DGI_0603; tryptophan synthase beta chain: DGI_0602.
  D-4'-Phosphopantothenate <=> (R)-4'-Phosphopantothenoyl-L-cysteine. CTP + D-4'-Phosphopantothenate + L-Cysteine <=> CMP + Diphosphate + (R)-4'-Phosphopantothenoyl-L-cysteine (R04231, EC 6.3.2.5). Catalysed by phosphopantothenoylcysteine decarboxylase / phosphopantothenate---cysteine ligase: coaBC (DGI_0866).
  (R)-4'-Phosphopantothenoyl-L-cysteine <=> Pantetheine 4'-phosphate. (R)-4'-Phosphopantothenoyl-L-cysteine <=> Pantetheine 4'-phosphate + CO2 (R03269, EC 4.1.1.36). Catalysed by phosphopantothenoylcysteine decarboxylase / phosphopantothenate---cysteine ligase: coaBC.
  Pantetheine 4'-phosphate <=> Dephospho-CoA. ATP + Pantetheine 4'-phosphate <=> Diphosphate + Dephospho-CoA (R03035, EC 2.7.7.3). Catalysed by pantetheine-phosphate adenylyltransferase: coaD (DGI_0041).
  Nitrogen <=> Ammonia. 16 ATP + Nitrogen + 8 Reduced ferredoxin + 8 H+ + 16 H2O <=> 16 Orthophosphate + 16 ADP + 8 Oxidized ferredoxin + 2 Ammonia + Hydrogen (R05185, EC 1.18.6.1). Catalysed by nitrogenase molybdenum-iron protein alpha chain: DGI_1277; nitrogenase iron protein NifH: nifH (DGI_1280); nitrogenase molybdenum-iron protein beta chain: DGI_1276.
  7,8-Dihydroneopterin 3'-triphosphate <=> 6-Carboxy-5,6,7,8-tetrahydropterin. 7,8-Dihydroneopterin 3'-triphosphate + H2O <=> 6-Carboxy-5,6,7,8-tetrahydropterin + Acetaldehyde + Triphosphate (R09959, EC 4.1.2.50). Catalysed by 6-pyruvoyltetrahydropterin/6-carboxytetrahydropterin synthase: DGI_0099.
  Acetate <=> Acetyl-CoA. ATP + Acetate + CoA <=> AMP + Diphosphate + Acetyl-CoA (R00235, EC 6.2.1.1). Catalysed by acetyl-CoA synthetase: DGI_0581, DGI_1438, DGI_1737.
  CO2 <=> CO. CO + H2O + 2 Oxidized ferredoxin <=> CO2 + 2 Reduced ferredoxin + 2 H+ (R07157, EC 1.2.7.4). Catalysed by anaerobic carbon-monoxide dehydrogenase iron sulfur subunit: DGI_2741.
  5,10-Methylenetetrahydrofolate <=> 5-Methyltetrahydrofolate. 5-Methyltetrahydrofolate + NAD+ <=> 5,10-Methylenetetrahydrofolate + NADH + H+ (R07168, EC 1.5.1.54). Catalysed by methylenetetrahydrofolate reductase (NADH): metF (DGI_0415).
  O-Phospho-4-hydroxy-L-threonine <=> 2-Amino-3-oxo-4-phosphonooxybutyrate. O-Phospho-4-hydroxy-L-threonine + NAD+ <=> 2-Amino-3-oxo-4-phosphonooxybutyrate + NADH + H+ (R05681, EC 1.1.1.262). Catalysed by 4-hydroxythreonine-4-phosphate dehydrogenase: DGI_0312.
  2-Amino-3-oxo-4-phosphonooxybutyrate <=> 3-Amino-2-oxopropyl phosphate. 2-Amino-3-oxo-4-phosphonooxybutyrate <=> 3-Amino-2-oxopropyl phosphate + CO2 (R07406, EC 1.1.1.262). Catalysed by 4-hydroxythreonine-4-phosphate dehydrogenase: DGI_0312.
  3-Amino-2-oxopropyl phosphate <=> Pyridoxine phosphate. 3-Amino-2-oxopropyl phosphate + 1-Deoxy-D-xylulose 5-phosphate <=> Pyridoxine phosphate + Orthophosphate + 2 H2O (R05838, EC 2.6.99.2). Catalysed by pyridoxine 5-phosphate synthase: DGI_2496.
  Thiamin monophosphate <=> Thiamine. Thiamin monophosphate + H2O <=> Thiamine + Orthophosphate (R02135, EC 3.1.3.1). Catalysed by alkaline phosphatase: DGI_2137.
  2-trans,6-trans-Farnesal <=> Farnesoic acid. 2-trans,6-trans-Farnesal + NAD+ + H2O <=> Farnesoic acid + NADH + H+ (R08146, EC 1.2.1.3). Catalysed by aldehyde dehydrogenase (NAD+): ald (DGI_0746).
  (S)-Malate <=> Glyoxylate. (S)-Malate + CoA <=> Acetyl-CoA + H2O + Glyoxylate (R00472, EC 2.3.3.9). Catalysed by malate synthase: glcB (DGI_2708).
  Dethiobiotin <=> Biotin. Dethiobiotin + Sulfur donor + 2 S-Adenosyl-L-methionine + 2 e- + 2 H+ <=> Biotin + 2 L-Methionine + 2 5'-Deoxyadenosine (R01078, EC 2.8.1.6). Catalysed by biotin synthase: DGI_1444.
  7,8-Dihydroneopterin 3'-triphosphate <=> 6-Pyruvoyltetrahydropterin. 7,8-Dihydroneopterin 3'-triphosphate <=> 6-Pyruvoyltetrahydropterin + Triphosphate (R04286, EC 4.2.3.12). Catalysed by 6-pyruvoyltetrahydropterin/6-carboxytetrahydropterin synthase: DGI_0099.
  (5-Formylfuran-3-yl)methyl phosphate <=> [5-(Aminomethyl)furan-3-yl]methyl phosphate. (5-Formylfuran-3-yl)methyl phosphate + L-Alanine <=> [5-(Aminomethyl)furan-3-yl]methyl phosphate + Pyruvate (R11038, EC 2.6.1.108). Catalysed by (5-formylfuran-3-yl)methyl phosphate transaminase: DGI_1983.
  Ammonia <=> L-Glutamine. ATP + L-Glutamate + Ammonia <=> ADP + Orthophosphate + L-Glutamine (R00253, EC 6.3.1.2). Catalysed by glutamine synthetase: glnN (DGI_0792), DGI_1150, DGI_1257.
  D-Glyceraldehyde <=> D-Glycerate. D-Glyceraldehyde + H2O + Oxidized ferredoxin <=> D-Glycerate + H+ + Reduced ferredoxin (R08571, EC 1.2.7.5). Catalysed by aldehyde:ferredoxin oxidoreductase: afor (DGI_1056), DGI_1447, DGI_3127.
  O-Phospho-L-homoserine <=> L-Threonine. O-Phospho-L-homoserine + H2O <=> L-Threonine + Orthophosphate (R01466, EC 4.2.3.1). Catalysed by threonine synthase: DGI_3161.
  Pantothenate <=> D-4'-Phosphopantothenate. ATP + Pantothenate <=> ADP + D-4'-Phosphopantothenate (R03018, EC 2.7.1.33). Catalysed by type III pantothenate kinase: DGI_0705.
  Palmitoyl-CoA <=> 3-Dehydrosphinganine. Palmitoyl-CoA + L-Serine <=> 3-Dehydrosphinganine + CoA + CO2 (R01281, EC 2.3.1.50). Catalysed by serine palmitoyltransferase: DGI_3426.
  L-Serine <=> Pyruvate. L-Serine <=> Pyruvate + Ammonia (R00220, EC 4.3.1.17). Catalysed by L-serine dehydratase: DGI_2887.
  3-Aminopropanal <=> beta-Alanine. 3-Aminopropanal + NAD+ + H2O <=> beta-Alanine + NADH + H+ (R00904, EC 1.2.1.3). Catalysed by aldehyde dehydrogenase (NAD+): ald.
  Decaprenol phosphate + UDP-N-acetyl-D-glucosamine <=> GlcNAc-pyrophosphoryldecaprenol. UDP-N-acetyl-D-glucosamine + Decaprenol phosphate <=> UMP + GlcNAc-pyrophosphoryldecaprenol (R12075, EC 2.7.8.35). Catalysed by UDP-GlcNAc:undecaprenyl-phosphate/decaprenyl-phosphate GlcNAc-1-phosphate transferase: DGI_2767.
  1D-myo-Inositol 3-phosphate <=> myo-Inositol. 1D-myo-Inositol 3-phosphate + H2O <=> myo-Inositol + Orthophosphate (R01187, EC 3.1.3.25). Catalysed by myo-inositol-1(or 4)-monophosphatase: DGI_0335.
  N4-Acetylaminobutanal <=> 4-Acetamidobutanoate. N4-Acetylaminobutanal + NAD+ + H2O <=> 4-Acetamidobutanoate + NADH + H+ (R05050, EC 1.2.1.3). Catalysed by aldehyde dehydrogenase (NAD+): ald.
  (S)-Malate <=> Pyruvate + CO2. (S)-Malate + NADP+ <=> Pyruvate + CO2 + NADPH + H+ (R00216, EC 1.1.1.40). Catalysed by malate dehydrogenase (oxaloacetate-decarboxylating)(NADP+): mdh (DGI_1574).
  D-Galactose <=> alpha-D-Galactose (R10619, EC 5.1.3.3). Catalysed by aldose 1-epimerase: DGI_1388.
  1-Acyl-sn-glycerol 3-phosphate <=> Phosphatidate. Phosphatidate + CoA <=> 1-Acyl-sn-glycerol 3-phosphate + Acyl-CoA (R02241, EC 2.3.1.51). Catalysed by 1-acyl-sn-glycerol-3-phosphate acyltransferase: DGI_1595.
  2,5-Dioxopentanoate <=> 2-Oxoglutarate. 2,5-Dioxopentanoate + NADP+ + H2O <=> 2-Oxoglutarate + NADPH + H+ (R00264, EC 1.2.1.3). Catalysed by aldehyde dehydrogenase (NAD+): ald.
  (S)-1-Pyrroline-5-carboxylate <=> L-Proline. L-Proline + NAD+ <=> (S)-1-Pyrroline-5-carboxylate + NADH + H+ (R01248, EC 1.5.1.2). Catalysed by pyrroline-5-carboxylate reductase: DGI_2723.
  O-Phospho-L-serine <=> L-Serine. O-Phospho-L-serine + H2O <=> L-Serine + Orthophosphate (R00582, EC 3.1.3.3). Catalysed by phosphoserine phosphatase: DGI_0146.
  L-Ornithine <=> D-Ornithine (R00672, EC 5.1.1.12). Catalysed by ornithine racemase: DGI_2921.
  L-Arogenate <=> L-Phenylalanine. L-Arogenate <=> L-Phenylalanine + H2O + CO2 (R00691, EC 4.2.1.51). Catalysed by chorismate mutase / prephenate dehydratase: DGI_0594.
  UDP-glucuronate <=> UDP-D-xylose. UDP-glucuronate <=> UDP-D-xylose + CO2 (R01384, EC 4.1.1.35). Catalysed by UDP-glucuronate decarboxylase: DGI_2302.
  N-Acylsphingosine <=> Glucosylceramide. UDP-glucose + N-Acylsphingosine <=> UDP + Glucosylceramide (R01497, EC 2.4.1.80). Catalysed by ceramide glucosyltransferase: DGI_1178.
  Nitrite <=> Ammonia. Ammonia + 2 H2O + 6 Ferricytochrome c <=> Nitrite + 6 Ferrocytochrome c + 6 H+ (R05712, EC 1.7.2.2). Catalysed by nitrite reductase (cytochrome c-552): nrfA (DGI_1514); cytochrome c nitrite reductase small subunit: nrfH (DGI_1513).
  Hexadecanoic acid <=> Palmitoyl-CoA. ATP + Hexadecanoic acid + CoA <=> AMP + Palmitoyl-CoA + Diphosphate (R01280, EC 6.2.1.3). Catalysed by long-chain-fatty-acid---CoA ligase: DGI_2242, DGI_2476, DGI_3014.
  Ubiquinone + NADH + H+ => Ubiquinol + NAD+. Ubiquinone + NADH + H+ + 4 H+ <=> Ubiquinol + NAD+ + 4 H+ (R11945, EC 7.1.1.2). Catalysed by NADH-quinone oxidoreductase subunit A: nuoA (DGI_0242); NADH-quinone oxidoreductase subunit B: nuoB (DGI_0243); NADH-quinone oxidoreductase subunit H: nuoH (DGI_0245); NADH-quinone oxidoreductase subunit I: nuoI (DGI_0246); NADH-quinone oxidoreductase subunit J: nuoJ (DGI_0247); NADH-quinone oxidoreductase subunit K: nuoK (DGI_0248); NADH-quinone oxidoreductase subunit M: nuoM (DGI_0253); NADH-quinone oxidoreductase subunit N: DGI_0254; NADH-quinone oxidoreductase subunit C/D: nuoC (DGI_0244).
  D-Ribose 5-phosphate <=> 5-Phospho-alpha-D-ribose 1-diphosphate. ATP + D-Ribose 5-phosphate <=> AMP + 5-Phospho-alpha-D-ribose 1-diphosphate (R01049, EC 2.7.6.1). Catalysed by ribose-phosphate pyrophosphokinase: prsA (DGI_3390).
  2-Oxoadipate <=> Glutaryl-CoA. 2-Oxoadipate + CoA + NAD+ <=> Glutaryl-CoA + CO2 + NADH + H+ (R01933, EC 1.2.1.-). Catalysed by dihydrolipoyl dehydrogenase: DGI_1688.
  Malonyl-[acyl-carrier protein] + Hexadecanoyl-[acp] <=> 3-Oxostearoyl-[acp]. Hexadecanoyl-[acp] + Malonyl-[acyl-carrier protein] <=> 3-Oxostearoyl-[acp] + Acyl-carrier protein + CO2 (R07762, EC 2.3.1.179). Catalysed by 3-oxoacyl-[acyl-carrier-protein] synthase II: DGI_1913.
  3-Oxostearoyl-[acp] <=> (3R)-3-Hydroxyoctadecanoyl-[acyl-carrier protein]. 3-Oxostearoyl-[acp] + NADPH + H+ <=> (3R)-3-Hydroxyoctadecanoyl-[acyl-carrier protein] + NADP+ (R07763, EC 1.1.1.100). Catalysed by 3-oxoacyl-[acyl-carrier protein] reductase: DGI_1916.
  (3R)-3-Hydroxyoctadecanoyl-[acyl-carrier protein] <=> (2E)-Octadecenoyl-[acp]. (3R)-3-Hydroxyoctadecanoyl-[acyl-carrier protein] <=> (2E)-Octadecenoyl-[acp] + H2O (R07764, EC 2.3.1.-, 4.2.1.-). Catalysed by 3-hydroxyacyl-[acyl-carrier-protein] dehydratase: DGI_0435.
  Retinol <=> Retinal. Retinol + NAD+ <=> Retinal + NADH + H+ (R02124, EC 1.1.1.1). Catalysed by alcohol dehydrogenase: DGI_1044.
  CoA <=> Acyl-carrier protein. CoA + Apo-[acyl-carrier protein] <=> Adenosine 3',5'-bisphosphate + Acyl-carrier protein (R01625, EC 2.7.8.7). Catalysed by holo-[acyl-carrier protein] synthase: acpS (DGI_2497).
  Pantetheine 4'-phosphate <=> Dephospho-CoA. Dephospho-CoA + H2O <=> Pantetheine 4'-phosphate + AMP (R03036, EC 3.6.1.9). Catalysed by nucleoside triphosphate diphosphatase: DGI_3026.
  Propanoyl-CoA <=> Propanoyl phosphate. Propanoyl-CoA + Orthophosphate <=> Propanoyl phosphate + CoA (R00921, EC 2.3.1.8). Catalysed by phosphate acetyltransferase: DGI_1420.
  L-Glutamate <=> L-Glutamine. L-Glutamine + H2O <=> L-Glutamate + Ammonia (R00256, EC 3.5.1.2, 6.3.5.5). Catalysed by carbamoyl-phosphate synthase large subunit: DGI_0189; carbamoyl-phosphate synthase small subunit: carA; phosphoribosylformylglycinamidine synthase subunit PurQ / glutaminase: DGI_2422.
  2-Oxoglutarate <=> L-Glutamate. 2 L-Glutamate + NADP+ <=> L-Glutamine + 2-Oxoglutarate + NADPH + H+ (R00114, EC 1.4.1.13). Catalysed by glutamate synthase (NADPH) small chain: DGI_1339, DGI_1577, nfnB.
  L-Glutamate <=> (S)-1-Pyrroline-5-carboxylate. (S)-1-Pyrroline-5-carboxylate + NAD+ + 2 H2O <=> L-Glutamate + NADH + H+ (R00707, EC 1.2.1.88). Catalysed by RHH-type transcriptional regulator, proline utilization regulon repressor / proline dehydrogenase / delta 1-pyrroline-5-carboxylate dehydrogenase: DGI_1989.
  (4R)-4-Hydroxy-2-oxoglutarate <=> L-erythro-4-Hydroxyglutamate. L-erythro-4-Hydroxyglutamate + 2-Oxoglutarate <=> (4R)-4-Hydroxy-2-oxoglutarate + L-Glutamate (R05052, EC 2.6.1.1). Catalysed by aspartate aminotransferase: aspB; aspartate aminotransferase: DGI_1654.
  L-erythro-4-Hydroxyglutamate <=> L-1-Pyrroline-3-hydroxy-5-carboxylate. L-1-Pyrroline-3-hydroxy-5-carboxylate + NAD+ + 2 H2O <=> L-erythro-4-Hydroxyglutamate + NADH + H+ (R04444, EC 1.2.1.88). Catalysed by RHH-type transcriptional regulator, proline utilization regulon repressor / proline dehydrogenase / delta 1-pyrroline-5-carboxylate dehydrogenase: DGI_1989.
  L-erythro-4-Hydroxyglutamate <=> L-1-Pyrroline-3-hydroxy-5-carboxylate. L-1-Pyrroline-3-hydroxy-5-carboxylate + NADP+ + 2 H2O <=> L-erythro-4-Hydroxyglutamate + NADPH + H+ (R04445, EC 1.2.1.88). Catalysed by RHH-type transcriptional regulator, proline utilization regulon repressor / proline dehydrogenase / delta 1-pyrroline-5-carboxylate dehydrogenase: DGI_1989.
  L-erythro-4-Hydroxyglutamate <=> L-4-Hydroxyglutamate semialdehyde. L-erythro-4-Hydroxyglutamate + NADH + H+ <=> L-4-Hydroxyglutamate semialdehyde + NAD+ + H2O (R05051, EC 1.2.1.88). Catalysed by RHH-type transcriptional regulator, proline utilization regulon repressor / proline dehydrogenase / delta 1-pyrroline-5-carboxylate dehydrogenase: DGI_1989.
  Glyoxylate <=> Glycolate. Glycolate + Acceptor <=> Glyoxylate + Reduced acceptor (R00476, EC 1.1.99.14). Catalysed by glycolate dehydrogenase FAD-linked subunit: ldh, DGI_3110; glycolate dehydrogenase iron-sulfur subunit: DGI_1421, DGI_3109.
  Hydroxypyruvate <=> 2-Hydroxy-3-oxopropanoate (R01394, EC 5.3.1.22). Catalysed by hydroxypyruvate isomerase: DGI_2428.
  Glycine <=> L-Threonine. L-Threonine <=> Glycine + Acetaldehyde (R00751, EC 4.1.2.48). Catalysed by threonine aldolase: ltaE (DGI_3296).
  Ammonia <=> Hydroxylamine. Ammonia + NAD+ + H2O <=> Hydroxylamine + NADH + H+ (R00143, EC 1.7.99.1). Catalysed by hydroxylamine reductase: DGI_1496.
  Acetate <=> Acetyl adenylate. ATP + Acetate <=> Diphosphate + Acetyl adenylate (R00316, EC 6.2.1.1). Catalysed by acetyl-CoA synthetase: DGI_0581, DGI_1438, DGI_1737.
  Acetyl adenylate <=> Acetyl-CoA. Acetyl adenylate + CoA <=> AMP + Acetyl-CoA (R00236, EC 6.2.1.1). Catalysed by acetyl-CoA synthetase: DGI_0581, DGI_1438, DGI_1737.
  Acetaldehyde <=> Acetate. Acetaldehyde + NAD+ + H2O <=> Acetate + NADH + H+ (R00710, EC 1.2.1.3). Catalysed by aldehyde dehydrogenase (NAD+): ald.
  Acetaldehyde <=> Phosphonoacetaldehyde. Phosphonoacetaldehyde + H2O <=> Acetaldehyde + Orthophosphate (R00747, EC 3.11.1.1). Catalysed by phosphonoacetaldehyde hydrolase: DGI_0772.
  Acetyl phosphate <=> Acetate. Acetyl phosphate + H2O <=> Acetate + Orthophosphate (R00317, EC 3.6.1.7). Catalysed by acylphosphatase: DGI_1898.
  Pyruvate <=> L-Cysteine. L-Cysteine + H2O <=> Hydrogen sulfide + Pyruvate + Ammonia (R00782, EC 4.4.1.13). Catalysed by cysteine-S-conjugate beta-lyase: DGI_2971.
  L-Cystine <=> Thiocysteine. L-Cystine + H2O <=> Pyruvate + Ammonia + Thiocysteine (R02408, EC 4.4.1.13). Catalysed by cysteine-S-conjugate beta-lyase: DGI_2971.
  L-Cysteate <=> 3-Sulfopyruvate. L-Cysteate + 2-Oxoglutarate <=> 3-Sulfopyruvate + L-Glutamate (R02433, EC 2.6.1.1). Catalysed by aspartate aminotransferase: aspB; aspartate aminotransferase: DGI_1654.
  D-Alanine <=> D-Alanyl-D-alanine. ATP + 2 D-Alanine <=> ADP + Orthophosphate + D-Alanyl-D-alanine (R01150, EC 6.3.2.4). Catalysed by D-alanine-D-alanine ligase: DGI_0741.
  3-Sulfinylpyruvate <=> 3-Sulfino-L-alanine. 3-Sulfino-L-alanine + 2-Oxoglutarate <=> 3-Sulfinylpyruvate + L-Glutamate (R02619, EC 2.6.1.1). Catalysed by aspartate aminotransferase: aspB; aspartate aminotransferase: DGI_1654.
  L-Cysteine + [Enzyme]-cysteine <=> [Enzyme]-S-sulfanylcysteine. [Enzyme]-cysteine + L-Cysteine <=> [Enzyme]-S-sulfanylcysteine + L-Alanine (R07460, EC 2.8.1.7). Catalysed by cysteine desulfurase: DGI_2347.
  Mercaptopyruvate <=> L-Cysteine. L-Cysteine + 2-Oxoglutarate <=> Mercaptopyruvate + Glutamate (R00896, EC 2.6.1.1). Catalysed by aspartate aminotransferase: aspB; aspartate aminotransferase: DGI_1654.
  Phosphoenolpyruvate <=> Pyruvate. Nucleoside triphosphate + Pyruvate <=> NDP + Phosphoenolpyruvate (R02320, EC 2.7.1.40). Catalysed by pyruvate kinase: pyk.
  Oxaloacetate <=> L-Aspartate. L-Aspartate + H2O + Oxygen <=> Oxaloacetate + Ammonia + Hydrogen peroxide (R00357, EC 1.4.3.16). Catalysed by L-aspartate oxidase: DGI_1059.
  L-Threonine O-3-phosphate <=> D-1-Aminopropan-2-ol O-phosphate. L-Threonine O-3-phosphate <=> D-1-Aminopropan-2-ol O-phosphate + CO2 (R06530, EC 4.1.1.81). Catalysed by threonine-phosphate decarboxylase: DGI_1341.
  2-Oxoglutarate <=> Succinyl-CoA. 2-Oxoglutarate + CoA + NAD+ <=> Succinyl-CoA + CO2 + NADH + H+ (R08549, EC 1.2.1.105). Catalysed by dihydrolipoyl dehydrogenase: DGI_1688.
  D-Glutamate <=> D-Glutamine. D-Glutamine + H2O <=> D-Glutamate + Ammonia (R01579, EC 3.5.1.2). Catalysed by phosphoribosylformylglycinamidine synthase subunit PurQ / glutaminase: DGI_2422.
  5'-Methylthioadenosine <=> 5'-S-Methyl-5'-thioinosine. 5'-Methylthioadenosine + H2O <=> 5'-S-Methyl-5'-thioinosine + Ammonia (R09660, EC 3.5.4.31). Catalysed by 5-methylthioadenosine/S-adenosylhomocysteine deaminase: DGI_2747, DGI_2748.
  (S)-Methylmalonate semialdehyde <=> Methylmalonate. (S)-Methylmalonate semialdehyde + NAD+ + H2O <=> Methylmalonate + NADH + H+ (R03869, EC 1.2.1.3). Catalysed by aldehyde dehydrogenase (NAD+): ald.
  (S)-4-Hydroxymandelate <=> 4-Hydroxyphenylglyoxylate. (S)-4-Hydroxymandelate + Oxygen <=> 4-Hydroxyphenylglyoxylate + Hydrogen peroxide (R06633, EC 1.1.3.46). Catalysed by 4-hydroxymandelate oxidase: DGI_1415.
  6-Deoxy-5-ketofructose 1-phosphate <=> 2-Amino-3,7-dideoxy-D-threo-hept-6-ulosonic acid. L-Aspartate 4-semialdehyde + 6-Deoxy-5-ketofructose 1-phosphate <=> 2-Amino-3,7-dideoxy-D-threo-hept-6-ulosonic acid + Hydroxypyruvaldehyde phosphate (R08568, EC 2.2.1.10). Catalysed by fructose-bisphosphate aldolase / 2-amino-3,7-dideoxy-D-threo-hept-6-ulosonate synthase: fbaB, fbaB2.
  2-Amino-3,7-dideoxy-D-threo-hept-6-ulosonic acid <=> 3-Dehydroquinate. 2-Amino-3,7-dideoxy-D-threo-hept-6-ulosonic acid + H2O + NAD+ <=> 3-Dehydroquinate + Ammonia + NADH + H+ (R08569, EC 1.4.1.24). Catalysed by 3-dehydroquinate synthase II: DGI_0593.
  GTP <=> GMP. GTP + H2O <=> GMP + Diphosphate (R00426, EC 3.6.1.9). Catalysed by nucleoside triphosphate diphosphatase: DGI_3026.
  GTP <=> Guanosine 3'-diphosphate 5'-triphosphate. ATP + GTP <=> AMP + Guanosine 3'-diphosphate 5'-triphosphate (R00429, EC 2.7.6.5). Catalysed by GTP diphosphokinase / guanosine-3',5'-bis(diphosphate) 3'-diphosphatase: DGI_2687.
  Guanosine 3',5'-bis(diphosphate) <=> GDP. Guanosine 3',5'-bis(diphosphate) + H2O <=> GDP + Diphosphate (R00336, EC 3.1.7.2). Catalysed by GTP diphosphokinase / guanosine-3',5'-bis(diphosphate) 3'-diphosphatase: DGI_2687.
  GDP <=> GTP. GTP + Pyruvate <=> GDP + Phosphoenolpyruvate (R00430, EC 2.7.1.40). Catalysed by pyruvate kinase: pyk.
  GTP <=> 3',5'-Cyclic GMP. GTP <=> 3',5'-Cyclic GMP + Diphosphate (R00434, EC 4.6.1.1). Catalysed by adenylate cyclase: DGI_0553, DGI_1127; adenylate cyclase, class 1: DGI_1453; adenylate cyclase, class 2: DGI_3473.
  Guanine <=> GMP. GMP + Diphosphate <=> Guanine + 5-Phospho-alpha-D-ribose 1-diphosphate (R01229, EC 2.4.2.22, 2.4.2.8). Catalysed by hypoxanthine phosphoribosyltransferase: DGI_3464; xanthine phosphoribosyltransferase: DGI_1824.
  Xanthine <=> Xanthosine 5'-phosphate. Xanthosine 5'-phosphate + Diphosphate <=> Xanthine + 5-Phospho-alpha-D-ribose 1-diphosphate (R02142, EC 2.4.2.22, 2.4.2.8). Catalysed by hypoxanthine phosphoribosyltransferase: DGI_3464; xanthine phosphoribosyltransferase: DGI_1824.
  Xanthosine 5'-phosphate <=> Xanthosine. Xanthosine 5'-phosphate + H2O <=> Xanthosine + Orthophosphate (R02719, EC 3.1.3.5). Catalysed by 5'/3'-nucleotidase: DGI_2189.
  Xanthosine <=> Xanthine. Xanthosine + Orthophosphate <=> Xanthine + alpha-D-Ribose 1-phosphate (R02297, EC 2.4.2.1). Catalysed by purine-nucleoside phosphorylase: deoD.
  dGTP <=> dGMP. dGTP + H2O <=> dGMP + Diphosphate (R01855, EC 3.6.1.-). Catalysed by XTP/dITP diphosphohydrolase: DGI_0669.
  Deoxyguanosine <=> dGMP. dGMP + H2O <=> Deoxyguanosine + Orthophosphate (R01968, EC 3.1.3.5). Catalysed by 5'/3'-nucleotidase: DGI_2189.
  Deoxyguanosine <=> Guanine. Deoxyguanosine + Orthophosphate <=> Guanine + 2-Deoxy-D-ribose 1-phosphate (R01969, EC 2.4.2.1). Catalysed by purine-nucleoside phosphorylase: deoD.
  GTP <=> dGTP. GTP + Formate <=> dGTP + CO2 + H2O (R11633, EC 1.1.98.6). Catalysed by ribonucleoside-triphosphate reductase (formate): DGI_1236.
  Tetrahydrofolate <=> 10-Formyltetrahydrofolate. 10-Formyltetrahydrofolate + H2O <=> Formate + Tetrahydrofolate (R00944, EC 3.5.1.10). Catalysed by formyltetrahydrofolate deformylase: purU (DGI_3487).
  Folinic acid <=> 5,10-Methenyltetrahydrofolate. ATP + Folinic acid + H+ <=> ADP + Orthophosphate + 5,10-Methenyltetrahydrofolate (R02301, EC 6.3.3.2). Catalysed by 5-formyltetrahydrofolate cyclo-ligase: DGI_1529.
  Tetrahydrofolate <=> 10-Formyltetrahydrofolate. L-Methionyl-tRNA + 10-Formyltetrahydrofolate <=> Tetrahydrofolate + N-Formylmethionyl-tRNA (R03940, EC 2.1.2.9). Catalysed by methionyl-tRNA formyltransferase: DGI_0851.
  Tetrahydrofolate <=> 5,10-Methenyltetrahydrofolate. 5'-Phosphoribosylglycinamide + 5,10-Methenyltetrahydrofolate + H2O <=> 5'-Phosphoribosyl-N-formylglycinamide + Tetrahydrofolate (R04326, EC 2.1.2.2). Catalysed by phosphoribosylglycinamide formyltransferase 1: DGI_1646.
  L-Methionine <=> Methanethiol. O-Acetyl-L-homoserine + Methanethiol <=> L-Methionine + Acetate (R00651, EC 2.5.1.49). Catalysed by O-acetylhomoserine (thiol)-lyase: DGI_2970.
  Hydrogen sulfide <=> Thiosulfate. Thiosulfate + Menaquinol <=> Sulfite + Hydrogen sulfide + Menaquinone (R10149, EC 1.8.5.5). Catalysed by thiosulfate reductase / polysulfide reductase chain A: DGI_0241.
  AMP <=> Adenosine. ATP + Adenosine <=> ADP + AMP (R00185, EC 2.7.1.20). Catalysed by adenosine kinase: DGI_1610.
  Adenosine <=> Adenine. Adenosine + Orthophosphate <=> Adenine + alpha-D-Ribose 1-phosphate (R01561, EC 2.4.2.1). Catalysed by purine-nucleoside phosphorylase: deoD; purine-nucleoside/S-methyl-5'-thioadenosine phosphorylase / adenosine deaminase: DGI_1528.
  AMP <=> Adenine. AMP + Diphosphate <=> Adenine + 5-Phospho-alpha-D-ribose 1-diphosphate (R00190, EC 2.4.2.7). Catalysed by adenine phosphoribosyltransferase: DGI_2746.
  ATP <=> AMP. ATP + H2O <=> AMP + Diphosphate (R00087, EC 3.6.1.9). Catalysed by nucleoside triphosphate diphosphatase: DGI_3026.
  ATP <=> 3',5'-Cyclic AMP. ATP <=> 3',5'-Cyclic AMP + Diphosphate (R00089, EC 4.6.1.1). Catalysed by adenylate cyclase: DGI_0553, DGI_1127; adenylate cyclase, class 1: DGI_1453; adenylate cyclase, class 2: DGI_3473.
  dATP <=> dADP. dATP + Pyruvate <=> dADP + Phosphoenolpyruvate (R01138, EC 2.7.1.40). Catalysed by pyruvate kinase: pyk.
  dADP <=> dAMP. ATP + dAMP <=> ADP + dADP (R01547, EC 2.7.4.3). Catalysed by adenylate kinase: ak.
  dAMP <=> Deoxyadenosine. dAMP + H2O <=> Deoxyadenosine + Orthophosphate (R02088, EC 3.1.3.5). Catalysed by 5'/3'-nucleotidase: DGI_2189.
  Deoxyadenosine <=> Adenine. Deoxyadenosine + Orthophosphate <=> Adenine + 2-Deoxy-D-ribose 1-phosphate (R02557, EC 2.4.2.1). Catalysed by purine-nucleoside phosphorylase: deoD.
  ATP <=> dATP. ATP + Formate <=> dATP + CO2 + H2O (R11634, EC 1.1.98.6). Catalysed by ribonucleoside-triphosphate reductase (formate): DGI_1236.
  Cob(I)yrinate a,c diamide <=> Adenosyl cobyrinate a,c diamide. Cob(I)yrinate a,c diamide + ATP <=> Adenosyl cobyrinate a,c diamide + Triphosphate (R05220, EC 2.5.1.17). Catalysed by cob(I)alamin adenosyltransferase: DGI_3197.
  1-(5'-Phosphoribosyl)-5-amino-4-imidazolecarboxamide <=> 5-Amino-4-imidazolecarboxyamide. 1-(5'-Phosphoribosyl)-5-amino-4-imidazolecarboxamide + Diphosphate <=> 5-Amino-4-imidazolecarboxyamide + 5-Phospho-alpha-D-ribose 1-diphosphate (R04378, EC 2.4.2.7). Catalysed by adenine phosphoribosyltransferase: DGI_2746.
  Hypoxanthine <=> Deoxyinosine. Deoxyinosine + Orthophosphate <=> Hypoxanthine + 2-Deoxy-D-ribose 1-phosphate (R02748, EC 2.4.2.1). Catalysed by purine-nucleoside phosphorylase: deoD.
  IMP <=> Hypoxanthine. IMP + Diphosphate <=> Hypoxanthine + 5-Phospho-alpha-D-ribose 1-diphosphate (R01132, EC 2.4.2.8). Catalysed by hypoxanthine phosphoribosyltransferase: DGI_3464.
  Dimethylallyl diphosphate <=> tRNA containing 6-isopentenyladenosine. Dimethylallyl diphosphate + tRNA adenine <=> Diphosphate + tRNA containing 6-isopentenyladenosine (R01122, EC 2.5.1.75). Catalysed by tRNA dimethylallyltransferase: miaA (DGI_0040).
  D-Fructose 1-phosphate <=> Glycerone phosphate. D-Fructose 1-phosphate <=> Glycerone phosphate + D-Glyceraldehyde (R02568, EC 4.1.2.13). Catalysed by fructose-bisphosphate aldolase, class II: DGI_1695; fructose-bisphosphate aldolase, class I: DGI_0714, fbaB1; fructose-bisphosphate aldolase / 2-amino-3,7-dideoxy-D-threo-hept-6-ulosonate synthase: fbaB, fbaB2.
  D-Mannose <=> D-Mannose 6-phosphate. Protein N(pi)-phospho-L-histidine + D-Mannose <=> Protein histidine + D-Mannose 6-phosphate (R02630, EC 2.7.1.191). Catalysed by mannose PTS system EIIA component: DGI_2414; mannose PTS system EIID component: DGI_3114.
  alpha-D-Glucose <=> beta-D-Glucose (R01602, EC 5.1.3.3). Catalysed by aldose 1-epimerase: DGI_1388.
  beta-D-Glucose <=> beta-D-Glucose 6-phosphate. ATP + beta-D-Glucose <=> ADP + beta-D-Glucose 6-phosphate (R01600, EC 2.7.1.2). Catalysed by glucokinase: gck.
  CTP <=> CMP. CTP + H2O <=> CMP + Diphosphate (R00515, EC 3.6.1.9, 3.6.1.-). Catalysed by nucleoside triphosphate diphosphatase: DGI_3026; nucleoside triphosphate pyrophosphatase: DGI_1487.
  CMP <=> Cytidine. CMP + H2O <=> Cytidine + Orthophosphate (R00511, EC 3.1.3.5). Catalysed by 5'/3'-nucleotidase: DGI_2189.
  CDP <=> CMP. ATP + CMP <=> ADP + CDP (R00512, EC 2.7.4.25). Catalysed by CMP/dCMP kinase: DGI_3029.
  dUDP <=> dUMP. ATP + dUMP <=> ADP + dUDP (R02098, EC 2.7.4.9). Catalysed by dTMP kinase: tmk.
  dUMP <=> dCMP. dCMP + H2O <=> dUMP + Ammonia (R01663, EC 3.5.4.12). Catalysed by dCMP deaminase: DGI_1910.
  dUTP <=> UTP. UTP + Formate <=> dUTP + CO2 + H2O (R11635, EC 1.1.98.6). Catalysed by ribonucleoside-triphosphate reductase (formate): DGI_1236.
  CTP <=> dCTP. CTP + Formate <=> dCTP + CO2 + H2O (R11636, EC 1.1.98.6). Catalysed by ribonucleoside-triphosphate reductase (formate): DGI_1236.
  L-Pipecolate <=> Delta1-Piperideine-2-carboxylate. L-Pipecolate + NAD+ <=> Delta1-Piperideine-2-carboxylate + NADH + H+ (R02201, EC 1.5.1.1). Catalysed by 1-piperideine-2-carboxylate/1-pyrroline-2-carboxylate reductase [NAD(P)H]: DGI_1547.
  L-Serine <=> Dehydroalanine. L-Serine <=> Dehydroalanine + H2O (R00590, EC 4.3.1.17). Catalysed by L-serine dehydratase: DGI_2887.
  L-Serine <=> 5,10-Methylenetetrahydromethanopterin. L-Serine + 5,6,7,8-Tetrahydromethanopterin <=> 5,10-Methylenetetrahydromethanopterin + Glycine + H2O (R09099, EC 2.1.2.1). Catalysed by glycine hydroxymethyltransferase: DGI_1912.
  D-Glycerate <=> 2-Hydroxy-3-oxopropanoate. D-Glycerate + NAD+ <=> 2-Hydroxy-3-oxopropanoate + NADH + H+ (R01745, EC 1.1.1.60). Catalysed by 2-hydroxy-3-oxopropionate reductase: DGI_2429.
  D-Glycerate <=> 2-Hydroxy-3-oxopropanoate. D-Glycerate + NADP+ <=> 2-Hydroxy-3-oxopropanoate + NADPH + H+ (R01747, EC 1.1.1.60). Catalysed by 2-hydroxy-3-oxopropionate reductase: DGI_2429.
  Chitobiose <=> N-Acetyl-D-glucosamine. Chitobiose + H2O <=> 2 N-Acetyl-D-glucosamine (R00022, EC 3.2.1.52). Catalysed by beta-N-acetylhexosaminidase: DGI_3098.
  L-Proline <=> 1-Pyrroline-2-carboxylate. L-Proline + NAD+ <=> 1-Pyrroline-2-carboxylate + NADH + H+ (R01246, EC 1.5.1.1). Catalysed by 1-piperideine-2-carboxylate/1-pyrroline-2-carboxylate reductase [NAD(P)H]: DGI_1547.
  L-Proline <=> 1-Pyrroline-2-carboxylate. L-Proline + NADP+ <=> 1-Pyrroline-2-carboxylate + NADPH + H+ (R01249, EC 1.5.1.1). Catalysed by 1-piperideine-2-carboxylate/1-pyrroline-2-carboxylate reductase [NAD(P)H]: DGI_1547.
  Hydroxyproline <=> L-1-Pyrroline-3-hydroxy-5-carboxylate. Hydroxyproline + NAD+ <=> L-1-Pyrroline-3-hydroxy-5-carboxylate + NADH + H+ (R03291, EC 1.5.1.2). Catalysed by pyrroline-5-carboxylate reductase: DGI_2723.
  Hydroxyproline <=> L-1-Pyrroline-3-hydroxy-5-carboxylate. Hydroxyproline + NADP+ <=> L-1-Pyrroline-3-hydroxy-5-carboxylate + NADPH + H+ (R03293, EC 1.5.1.2). Catalysed by pyrroline-5-carboxylate reductase: DGI_2723.
  alpha-D-Ribose 1-phosphate <=> D-Ribose 5-phosphate (R01057, EC 5.4.2.2). Catalysed by phosphoglucomutase: pgm; phosphomannomutase / phosphoglucomutase: DGI_3416.
  UMP <=> UTP. UTP + H2O <=> UMP + Diphosphate (R00662, EC 3.6.1.9, 3.6.1.-). Catalysed by nucleoside triphosphate diphosphatase: DGI_3026; nucleoside triphosphate pyrophosphatase: DGI_1487.
  UMP <=> Uridine. UMP + H2O <=> Uridine + Orthophosphate (R00963, EC 3.1.3.5). Catalysed by 5'/3'-nucleotidase: DGI_2189.
  UMP <=> Uracil. UMP + Diphosphate <=> Uracil + 5-Phospho-alpha-D-ribose 1-diphosphate (R00966, EC 2.4.2.9). Catalysed by uracil phosphoribosyltransferase: DGI_2897; pyrimidine operon attenuation protein / uracil phosphoribosyltransferase: DGI_2357.
  Thiamin diphosphate <=> Thiamin triphosphate. Thiamin diphosphate + ADP <=> Thiamin triphosphate + AMP (R11319, EC 2.7.4.3). Catalysed by adenylate kinase: ak.
  Inositol 1-phosphate <=> myo-Inositol. Inositol 1-phosphate + H2O <=> myo-Inositol + Orthophosphate (R01185, EC 3.1.3.25). Catalysed by myo-inositol-1(or 4)-monophosphatase: DGI_0335.
